Fatty acid elongation in Intrasporangium calvum DSM 43043
Subsystem of KBase model GCF_000184685.1, a genome-scale metabolic model of Intrasporangium calvum DSM 43043. It holds 18 reactions and 18 genes.
The model file names no subsystems; reactions are grouped by the subsystem or pathway that their identifiers have in BiGG, VMH, KEGG or MetaCyc, so a group may be only a fragment of its pathway.

1. (S)-3-Hydroxyhexadecanoyl-CoA:NAD+ oxidoreductase, EC 1.1.1.211, 1.1.1.35
   NAD + (S)-3-Hydroxyhexadecanoyl-CoA <=> NADH + H+ + 3-Oxopalmitoyl-CoA  (cytosol)
   Genes: INTCA_RS01195 and INTCA_RS14550 and INTCA_RS09720
   KEGG R04737

2. myristoyl-CoA:acetylCoA C-myristoyltransferase, EC 2.3.1.155, 2.3.1.16
   Acetyl-CoA + Myristoyl-CoA <=> CoA + 3-Oxopalmitoyl-CoA  (cytosol)
   Genes: INTCA_RS04725 and INTCA_RS18395 and INTCA_RS07155 and INTCA_RS09715 and INTCA_RS09575 and INTCA_RS12230
   KEGG R03991

3. Hexanoyl-CoA:acetyl-CoA C-acyltransferase, EC 2.3.1.16
   Acetyl-CoA + Hexanoyl-CoA <=> CoA + 3-Oxooctanoyl-CoA  (cytosol)
   Genes: INTCA_RS04725 and INTCA_RS18395 and INTCA_RS07155 and INTCA_RS09715 and INTCA_RS09575 and INTCA_RS12230
   KEGG R04747

4. (S)-Hydroxyoctanoyl-CoA:NAD+ oxidoreductase, EC 1.1.1.211, 1.1.1.35
   NAD + (S)-Hydroxyoctanoyl-CoA <=> NADH + H+ + 3-Oxooctanoyl-CoA  (cytosol)
   Genes: INTCA_RS01195 and INTCA_RS14550 and INTCA_RS09720
   KEGG R04745

5. (S)-Hydroxydecanoyl-CoA hydro-lyase, EC 4.2.1.17, 4.2.1.74
   (S)-Hydroxydecanoyl-CoA <=> H2O + (2E)-Decenoyl-CoA  (cytosol)
   Genes: INTCA_RS08205 and INTCA_RS01920 and INTCA_RS12155 and INTCA_RS15810 and INTCA_RS01315 and INTCA_RS02940 and INTCA_RS15825 and INTCA_RS01990 and INTCA_RS13155 and INTCA_RS09720
   KEGG R04744

6. (S)-3-Hydroxydodecanoyl-CoA hydro-lyase, EC 4.2.1.17, 4.2.1.74
   (S)-3-Hydroxydodecanoyl-CoA <=> H2O + (2E)-Dodecenoyl-CoA  (cytosol)
   Genes: INTCA_RS08205 and INTCA_RS01920 and INTCA_RS12155 and INTCA_RS01990 and INTCA_RS01315 and INTCA_RS15825 and INTCA_RS15810 and INTCA_RS02940 and INTCA_RS13155 and INTCA_RS09720
   KEGG R04170

7. (S)-3-Hydroxytetradecanoyl-CoA:NAD+ oxidoreductase, EC 1.1.1.211, 1.1.1.35
   NAD + (S)-3-Hydroxytetradecanoyl-CoA <=> NADH + H+ + 3-Oxotetradecanoyl-CoA  (cytosol)
   Genes: INTCA_RS01195 and INTCA_RS14550 and INTCA_RS09720
   KEGG R04739

8. Lauroyl-CoA:acetyl-CoA C-acyltransferase, EC 2.3.1.16
   Acetyl-CoA + Lauroyl-CoA <=> CoA + 3-Oxotetradecanoyl-CoA  (cytosol)
   Genes: INTCA_RS04725 and INTCA_RS18395 and INTCA_RS07155 and INTCA_RS09715 and INTCA_RS09575 and INTCA_RS12230
   KEGG R03858

9. (S)-3-Hydroxyhexadecanoyl-CoA hydro-lyase, EC 4.2.1.17, 4.2.1.74
   (S)-3-Hydroxyhexadecanoyl-CoA <=> H2O + (2E)-Hexadecenoyl-CoA  (cytosol)
   Genes: INTCA_RS08205 and INTCA_RS01920 and INTCA_RS12155 and INTCA_RS15810 and INTCA_RS01315 and INTCA_RS02940 and INTCA_RS15825 and INTCA_RS01990 and INTCA_RS13155 and INTCA_RS09720
   KEGG R04738

10. (S)-Hydroxydecanoyl-CoA:NAD+ oxidoreductase, EC 1.1.1.211, 1.1.1.35
   NAD + (S)-Hydroxydecanoyl-CoA <=> NADH + H+ + 3-Oxodecanoyl-CoA  (cytosol)
   Genes: INTCA_RS01195 and INTCA_RS14550 and INTCA_RS09720
   KEGG R04743

11. Octanoyl-CoA:acetyl-CoA C-acyltransferase, EC 2.3.1.16
   Acetyl-CoA + Octanoyl-CoA <=> CoA + 3-Oxodecanoyl-CoA  (cytosol)
   Genes: INTCA_RS04725 and INTCA_RS18395 and INTCA_RS07155 and INTCA_RS09715 and INTCA_RS09575 and INTCA_RS12230
   KEGG R03778

12. (S)-Hydroxyoctanoyl-CoA hydro-lyase, EC 4.2.1.17, 4.2.1.74
   (S)-Hydroxyoctanoyl-CoA <=> H2O + (2E)-Octenoyl-CoA  (cytosol)
   Genes: INTCA_RS08205 and INTCA_RS01920 and INTCA_RS01990 and INTCA_RS01315 and INTCA_RS15810 and INTCA_RS15825 and INTCA_RS12155 and INTCA_RS02940 and INTCA_RS13155 and INTCA_RS09720
   KEGG R04746

13. Decanoyl-CoA:acetyl-CoA C-acyltransferase, EC 2.3.1.16
   Acetyl-CoA + Decanoyl-CoA <=> CoA + 3-Oxododecanoyl-CoA  (cytosol)
   Genes: INTCA_RS04725 and INTCA_RS18395 and INTCA_RS07155 and INTCA_RS09715 and INTCA_RS09575 and INTCA_RS12230
   KEGG R04742

14. (S)-3-Hydroxydodecanoyl-CoA:NAD+ oxidoreductase, EC 1.1.1.211, 1.1.1.35
   NAD + (S)-3-Hydroxydodecanoyl-CoA <=> NADH + H+ + 3-Oxododecanoyl-CoA  (cytosol)
   Genes: INTCA_RS01195 and INTCA_RS14550 and INTCA_RS09720
   KEGG R04741

15. (S)-Hydroxyhexanoyl-CoA:NAD+ oxidoreductase, EC 1.1.1.211, 1.1.1.35
   NAD + (S)-Hydroxyhexanoyl-CoA <=> NADH + H+ + 3-Oxohexanoyl-CoA  (cytosol)
   Genes: INTCA_RS01195 and INTCA_RS14550 and INTCA_RS09720
   KEGG R04748

16. butanoyl-CoA:acetyl-CoA C-butanoyltransferase, EC 2.3.1.16, 2.3.1.9
   Acetyl-CoA + Butyryl-CoA <=> CoA + 3-Oxohexanoyl-CoA  (cytosol)
   Genes: (INTCA_RS04725 and INTCA_RS18395 and INTCA_RS07155 and INTCA_RS09715 and INTCA_RS09575 and INTCA_RS12230) or (INTCA_RS04725 and INTCA_RS18395 and INTCA_RS07155 and INTCA_RS09575 and INTCA_RS12230)
   KEGG R01177

17. (S)-3-Hydroxytetradecanoyl-CoA hydro-lyase, EC 4.2.1.17, 4.2.1.74
   (S)-3-Hydroxytetradecanoyl-CoA <=> H2O + (2E)-Tetradecenoyl-CoA  (cytosol)
   Genes: INTCA_RS08205 and INTCA_RS01920 and INTCA_RS12155 and INTCA_RS15810 and INTCA_RS01315 and INTCA_RS02940 and INTCA_RS15825 and INTCA_RS01990 and INTCA_RS13155 and INTCA_RS09720
   KEGG R04740

18. (S)-Hydroxyhexanoyl-CoA hydro-lyase, EC 4.2.1.-, 4.2.1.17, 4.2.1.74
   (S)-Hydroxyhexanoyl-CoA => H2O + (2E)-Hexenoyl-CoA  (cytosol)
   KEGG R04749